Cardiolipin Biosynthesis CL(i-12:0/i-17:0/a-17:0/i-14:0) (SMP0052740, PW053648)

Organism: Homo sapiens
Category: Disease

Summary
Cardiolipin (CL) is an important component of the inner mitochondrial membrane where it constitutes about 20% of the total lipid composition. It is essential for the optimal function of numerous enzymes that are involved in mitochondrial energy metabolism. (Wikipedia) Cardiolipin biosynthesis occurs mainly in the mitochondria, but there also exists an alternative synthesis route for CDP-diacylglycerol that takes place in the endoplasmic reticulum. This second route may supplement this pathway. All membrane-localized enzymes are coloured dark green in the image. First, dihydroxyacetone phosphate (or glycerone phosphate) from glycolysis is used by the cytosolic enzyme glycerol-3-phosphate dehydrogenase [NAD(+)] to synthesize sn-glycerol 3-phosphate. Second, the mitochondrial outer membrane enzyme glycerol-3-phosphate acyltransferase esterifies an acyl-group to the sn-1 position of sn-glycerol 3-phosphate to form 1-acyl-sn-glycerol 3-phosphate (lysophosphatidic acid or LPA). Third, the enzyme 1-acyl-sn-glycerol-3-phosphate acyltransferase converts LPA into phosphatidic acid (PA or 1,2-diacyl-sn-glycerol 3-phosphate) by esterifying an acyl-group to the sn-2 position of the glycerol backbone. PA is then transferred to the inner mitochondrial membrane to continue cardiolipin synthesis. Fourth, magnesium-dependent phosphatidate cytidylyltransferase catalyzes the conversion of PA into CDP-diacylglycerol. Fifth, CDP-diacylglycerol--glycerol-3-phosphate 3-phosphatidyltransferase synthesizes phosphatidylglycerophosphate (PGP). Sixth, phosphatidylglycerophosphatase and protein-tyrosine phosphatase dephosphorylates PGP to form phosphatidylglycerol (PG). Last, cardiolipin synthase catalyzes the synthesis of cardiolipin by transferring a phosphatidyl group from a second CDP-diacylglycerol to PG. It requires a divalent metal cation cofactor. Newly synthesized cardiolipins undergo remodeling, a process carried out by the enzyme tafazzin. A mutated tafazzin gene disrupts this post-synthetic remodeling and causes Barth syndrome (BTHS), an X-linked human disease (PMID: 16973164). BTHS patients seem to lack acyl specificity and consequently, many potential cardiolipin species can exist (PMID: 16226238).

Proteins
Phosphatidate cytidylyltransferase 2 (CDS2, O95674); Cardiolipin synthase (CRLS1, Q9UJA2); CDP-diacylglycerol--glycerol-3-phosphate 3-phosphatidyltransferase, mitochondrial (PGS1, Q32NB8); Glycerol-3-phosphate acyltransferase 1, mitochondrial (GPAM, Q9HCL2); Glycerol-3-phosphate dehydrogenase [NAD(+)], cytoplasmic (GPD1, P21695); Phosphatidylglycerophosphatase and protein-tyrosine phosphatase 1 (PTPMT1, Q8WUK0); 1-acyl-sn-glycerol-3-phosphate acyltransferase epsilon (AGPAT5, Q9NUQ2)

Metabolites
CDP-DG(a-17:0/i-14:0); CDP-DG(i-12:0/i-17:0); CL(i-12:0/i-17:0/a-17:0/i-14:0); Coenzyme A; Cytidine monophosphate; Cytidine triphosphate; Dihydroxyacetone phosphate; Glycerol 3-phosphate; Hydrogen Ion; Isododecanoyl-CoA; Isoheptadecanoyl-CoA; LPA(i-12:0/0:0); NAD; NADH; PA(i-12:0/i-17:0); PG(i-12:0/i-17:0); PGP(i-12:0/i-17:0); Phosphate; Pyrophosphate; Water

Reactions and transport
1. NADH + Dihydroxyacetone phosphate + Hydrogen Ion => NAD + Glycerol 3-phosphate; catalysed by Glycerol-3-phosphate dehydrogenase [NAD(+)], cytoplasmic (GPD1)
2. Isododecanoyl-CoA + Glycerol 3-phosphate => Coenzyme A + LPA(i-12:0/0:0); catalysed by Glycerol-3-phosphate acyltransferase 1, mitochondrial (GPAM)
3. LPA(i-12:0/0:0) + Isoheptadecanoyl-CoA => Coenzyme A + PA(i-12:0/i-17:0); catalysed by 1-acyl-sn-glycerol-3-phosphate acyltransferase epsilon (AGPAT5)
4. Cytidine triphosphate + PA(i-12:0/i-17:0) => CDP-DG(i-12:0/i-17:0) + Pyrophosphate; catalysed by Phosphatidate cytidylyltransferase 2 (CDS2); EC 2.7.7.41
5. CDP-DG(i-12:0/i-17:0) + Glycerol 3-phosphate => Cytidine monophosphate + PGP(i-12:0/i-17:0); catalysed by CDP-diacylglycerol--glycerol-3-phosphate 3-phosphatidyltransferase, mitochondrial (PGS1); EC 2.7.8.5
6. PGP(i-12:0/i-17:0) + Water => PG(i-12:0/i-17:0) + Phosphate; catalysed by Phosphatidylglycerophosphatase and protein-tyrosine phosphatase 1 (PTPMT1)
7. CDP-DG(a-17:0/i-14:0) + PG(i-12:0/i-17:0) => CL(i-12:0/i-17:0/a-17:0/i-14:0) + Cytidine monophosphate; catalysed by Cardiolipin synthase (CRLS1)

Linked pathways
Glycolysis via Dihydroxyacetone phosphate

References
PMID 16678169, PMID 21173190, PMID 22409430, PMID 18238778, PMID 16460752, PMID 24549054, PMID 7772607, PMID 14702039, PMID 17974005